Cardiolipin Biosynthesis CL(16:1(9Z)/18:0/18:1(9Z)/20:4(5Z,8Z,11Z,14Z)) (SMP0098774, PW099797)

Organism: Drosophila melanogaster
Category: Metabolite Pathway / Metabolic

Description:
Cardiolipin (CL) is an important component of the inner mitochondrial membrane where it constitutes about 20% of the total lipid composition. It is essential for the optimal function of numerous enzymes that are involved in mitochondrial energy metabolism (Wikipedia). Cardiolipin biosynthesis occurs mainly in the mitochondria, but there also exists an alternative synthesis route for CDP-diacylglycerol that takes place in the endoplasmic reticulum. This second route may supplement this pathway. All membrane-localized enzymes are coloured dark green in the image. First, dihydroxyacetone phosphate (or glycerone phosphate) from glycolysis is used by the cytosolic enzyme glycerol-3-phosphate dehydrogenase [NAD(+)] to synthesize sn-glycerol 3-phosphate. Second, the mitochondrial outer membrane enzyme glycerol-3-phosphate acyltransferase esterifies an acyl-group to the sn-1 position of sn-glycerol 3-phosphate to form 1-acyl-sn-glycerol 3-phosphate (lysophosphatidic acid or LPA). Third, the enzyme 1-acyl-sn-glycerol-3-phosphate acyltransferase converts LPA into phosphatidic acid (PA or 1,2-diacyl-sn-glycerol 3-phosphate) by esterifying an acyl-group to the sn-2 position of the glycerol backbone. PA is then transferred to the inner mitochondrial membrane to continue cardiolipin synthesis. Fourth, magnesium-dependent phosphatidate cytidylyltransferase catalyzes the conversion of PA into CDP-diacylglycerol. Fifth, CDP-diacylglycerol--glycerol-3-phosphate 3-phosphatidyltransferase synthesizes phosphatidylglycerophosphate (PGP). Sixth, phosphatidylglycerophosphatase and protein-tyrosine phosphatase dephosphorylates PGP to form phosphatidylglycerol (PG). Last, cardiolipin synthase catalyzes the synthesis of cardiolipin by transferring a phosphatidyl group from a second CDP-diacylglycerol to PG. It requires a divalent metal cation cofactor.

Proteins:
Phosphatidate cytidylyltransferase (CdsA-RA, B6IDT4); BcDNA.GH07066 (mino, Q9Y137); 1-acyl-sn-glycerol-3-phosphate acyltransferase (Agpat1, Q9VYJ4); Glycerol-3-phosphate dehydrogenase [NAD(+)], cytoplasmic (Gpdh, Q9VML0); CDP-diacylglycerol--glycerol-3-phosphate 3-phosphatidyltransferase (PL D, Q9VE36); Phosphatidylglycerophosphatase and protein-tyrosine phosphatase 1 (PTPMT1, Q9VCI6); Probable cardiolipin synthase (CMP-forming) (CLS, Q9VBN4)

Metabolites:
CDP-DG(16:1(9Z)/18:0); CDP-DG(18:1(9Z)/20:4(5Z,8Z,11Z,14Z)); CL(16:1(9Z)/18:0/18:1(9Z)/20:4(5Z,8Z,11Z,14Z)); Coenzyme A; Cytidine monophosphate; Cytidine triphosphate; Dihydroxyacetone phosphate; Glycerol 3-phosphate; Hydrogen Ion; LPA(16:1(9Z)/0:0); NAD; NADH; PA(16:1(9Z)/18:0); PG(16:1(9Z)/18:0); PGP(16:1(9Z)/18:0); Palmitoleyl-CoA; Phosphate; Pyrophosphate; Stearoyl-CoA; Water

Reactions:
1. NADH + Dihydroxyacetone phosphate + Hydrogen Ion => NAD + Glycerol 3-phosphate; enzyme: Glycerol-3-phosphate dehydrogenase [NAD(+)], cytoplasmic (Gpdh)
2. Palmitoleyl-CoA + Glycerol 3-phosphate => Coenzyme A + LPA(16:1(9Z)/0:0); enzyme: BcDNA.GH07066 (mino)
3. Stearoyl-CoA + LPA(16:1(9Z)/0:0) => Coenzyme A + PA(16:1(9Z)/18:0); enzyme: 1-acyl-sn-glycerol-3-phosphate acyltransferase (Agpat1)
4. Transport: PA(16:1(9Z)/18:0) [Mitochondrial Outer Membrane] => PA(16:1(9Z)/18:0) [Mitochondrial Inner Membrane]
5. PA(16:1(9Z)/18:0) + Cytidine triphosphate => Pyrophosphate + CDP-DG(16:1(9Z)/18:0); enzyme: Phosphatidate cytidylyltransferase (CdsA-RA); EC 2.7.7.41
6. CDP-DG(16:1(9Z)/18:0) + Glycerol 3-phosphate => PGP(16:1(9Z)/18:0) + Cytidine monophosphate; enzyme: CDP-diacylglycerol--glycerol-3-phosphate 3-phosphatidyltransferase (PL D); EC 2.7.8.5
7. PGP(16:1(9Z)/18:0) + Water => PG(16:1(9Z)/18:0) + Phosphate; enzyme: Phosphatidylglycerophosphatase and protein-tyrosine phosphatase 1 (PTPMT1)
8. PG(16:1(9Z)/18:0) + CDP-DG(18:1(9Z)/20:4(5Z,8Z,11Z,14Z)) => Cytidine monophosphate + CL(16:1(9Z)/18:0/18:1(9Z)/20:4(5Z,8Z,11Z,14Z)); enzyme: Probable cardiolipin synthase (CMP-forming) (CLS)

Linked pathways:
Glycolysis via Dihydroxyacetone phosphate

References:
PMID 21676256, PMID 22409430, PMID 21985965, PMID 10731132, PMID 12537568, PMID 12537572